# Cardiolipin Biosynthesis CL(10:0/15:1(9Z)/16:1(11Z)/25:0) (SMP0004277, PW005075)

Organism: Saccharomyces cerevisiae
Category: Metabolite Pathway / Metabolic

## Description
The biosynthesis of cardiolipin (CL) begins in the endoplasmic reticulum. Glycerone phosphate interacts with an NADPH resulting in the release of NADP and glycerol 3-phosphate. Glycerol 3-phosphate reacts with glycerol-3-phosphate O-acyltransferase resulting in the release of 1-acyl-sn-glycerol 3-phosphate (lysophosphatidic acid or LysoPA). The resulting compound reacts with an acyl-CoA via lysophosphatidate acyltransferase, resulting in the release of a phosphatidic acid (PA or 1,2-diacyl-sn-glycerol 3-phosphate). Phosphatidic acid is transported to the mitochondrial outer membrane. Once in, it gets transported into the mitochondrial inner membrane. The phosphatidic acid reacts with cytidine triphosphate through a phosphatidate cytidyltransferase resulting in the release of a CDP-diacylglycerol (CDP-DG). The resulting compound reacts with a glycerol 3-phosphate through a CDP-diacylglycerol-glycerol-3-phosphate 3-phosphatidyltransferase resulting in the release of cytidine monophosphate and phosphatidylglycerophosphate (PGP). PGP reacts with phosphatidylglycerophosphatase GEP4 resulting in the release of phosphatidylglycerol (PG). PG reacts with a CDP-DG through a cardiolipin synthase resulting in the release of CL and cytidine monophosphate. Cardiolipin remodelling begins with the removal of an acyl chain to form 1-monolysocardiolipin (1-MLCL) via the lipase Cld1p. This is followed by the enzyme Taz1p transferring an acyl chain from a phospholipid (e.g. phosphatidylcholine) to reform cardiolipin.

## Proteins
Glycerol-3-phosphate O-acyltransferase 2 (GPT2, P36148); Glycerol-3-phosphate O-acyltransferase 1 (SCT1, P32784); acyl-CoA:lyso-phospholipid acyltransferase (ALE1, Q08548); Probable 1-acyl-sn-glycerol-3-phosphate acyltransferase (SLC1, P33333); Lipase 4 (TGL4, P36165); Lysophosphatidic acid:oleoyl-CoA acyltransferase 1 (LOA1, Q06508); Lipase 5 (TGL5, Q12043); CDP-diacylglycerol--glycerol-3-phosphate 3-phosphatidyltransferase (PGS1, P25578); Phosphatidate cytidylyltransferase, mitochondrial (TAM41, P53230); Phosphatidylglycerophosphatase GEP4, mitochondrial (GEP4, P38812); Protein UPS1, mitochondrial (UPS1, Q05776); Mitochondrial distribution and morphology protein 34 (MDM34, P53083); Phosphatidate cytidylyltransferase (CDS1, P38221); Mitochondrial distribution and morphology protein 35 (MDM35, O60200); Maintenance of mitochondrial morphology protein 1 (MMM1, P41800); Mitochondrial distribution and morphology protein 10 (MDM10, P18409); Mitochondrial distribution and morphology protein 12 (MDM12, Q92328); Cardiolipin synthase (CMP-forming) (CRD1, Q07560); lipase Cldp1 (CENPK1137D_3078, N1P9W4); transacylase Taz1p (CENPK1137D_1833, N1NWI7)

## Metabolites
(2E)-Hexadecenoyl-CoA; 1-MLCL(0:0/16:0/16:0/16:0); 1-palmitoylglycerol 3-phosphate; 2-MLCL(16:0/16:0/16:0/0:0); CDP-DG(10:0/15:1(9Z)); CDP-DG(16:1(11Z)/25:0); CL(10:0/15:1(9Z)/16:1(11Z)/25:0); Coenzyme A; Cytidine monophosphate; Cytidine triphosphate; Glycerol 3-phosphate; Glycerone phosphate; Hydrogen Ion; NADP; NADPH; PA(10:0/15:1(9Z)); PG(16:0/16:0); PGP(16:0/16:0); Palmityl-CoA; Phosphate; Pyrophosphate; Water

## Reactions and transport
1. Hydrogen Ion + Glycerone phosphate + NADPH => NADP + Glycerol 3-phosphate
2. (2E)-Hexadecenoyl-CoA + Glycerol 3-phosphate => Coenzyme A + 1-palmitoylglycerol 3-phosphate; catalyst: Glycerol-3-phosphate O-acyltransferase (GPT2, SCT1)
3. Palmityl-CoA + 1-palmitoylglycerol 3-phosphate => Coenzyme A + PA(10:0/15:1(9Z)); catalyst: oleoyl-CoA: lysophosphatidate acyltransferase (LOA1, ALE1, TGL4, SLC1, TGL5)
4. Transport: PA(10:0/15:1(9Z)) [Endoplasmic Reticulum] => PA(10:0/15:1(9Z)) [Mitochondrial Outer Membrane]; transporter: ERMES COMPLEX (MMM1, MDM12, MDM10, MDM34)
5. Transport: PA(10:0/15:1(9Z)) [Mitochondrial Outer Membrane] => PA(10:0/15:1(9Z)) [Inner Membrane]; transporter: Ups1/Mdm35p heterodimer (UPS1, MDM35)
6. Cytidine triphosphate + PA(10:0/15:1(9Z)) + Hydrogen Ion => Pyrophosphate + CDP-DG(10:0/15:1(9Z)); catalyst: Phosphatidate cytidylyltransferase (CDS1, TAM41); EC 2.7.7.41
7. Glycerol 3-phosphate + CDP-DG(10:0/15:1(9Z)) => Cytidine monophosphate + PGP(16:0/16:0) + Hydrogen Ion; catalyst: CDP-diacylglycerol--glycerol-3-phosphate 3-phosphatidyltransferase (PGS1); EC 2.7.8.5
8. Water + PGP(16:0/16:0) => PG(16:0/16:0) + Phosphate; catalyst: Phosphatidylglycerophosphatase GEP4, mitochondrial (GEP4); EC 3.1.3.27
9. PG(16:0/16:0) + CDP-DG(16:1(11Z)/25:0) => Cytidine monophosphate + Hydrogen Ion + CL(10:0/15:1(9Z)/16:1(11Z)/25:0); catalyst: Cardiolipin synthase (CMP-forming) (CRD1); EC 2.7.8.41
10. CL(10:0/15:1(9Z)/16:1(11Z)/25:0) => CL(10:0/15:1(9Z)/16:1(11Z)/25:0) (the change is not specified)
11. CL(10:0/15:1(9Z)/16:1(11Z)/25:0) => 1-MLCL(0:0/16:0/16:0/16:0); catalyst: lipase Cldp1 (CENPK1137D_3078)
12. 1-MLCL(0:0/16:0/16:0/16:0) => 2-MLCL(16:0/16:0/16:0/0:0)
13. 2-MLCL(16:0/16:0/16:0/0:0) => 2-MLCL(16:0/16:0/16:0/0:0) (the change is not specified)
14. 2-MLCL(16:0/16:0/16:0/0:0) => CL(10:0/15:1(9Z)/16:1(11Z)/25:0); catalyst: transacylase Taz1p (CENPK1137D_1833)

## References
PMID 8196651, PMID 7961476, PMID 15210723, PMID 7476212, PMID 8789261, PMID 9169874, PMID 11544256, PMID 8196765, PMID 24374639, PMID 7608137, PMID 1332308, PMID 8972579, PMID 8203164